Lysine metabolism in Saccharomyces cerevisiae S288C
Subsystem of tarmodcandida (hongzhonglu/AlphaGEM), a genome-scale metabolic model of Saccharomyces cerevisiae S288C. It holds 9 reactions and 11 genes.

- 2-oxoadipic acid + L-glutamate ⇌ 2-oxoglutarate + L-2-aminoadipate in the cytosol. 2-aminoadipate transaminase (EC 2.6.1.39, 2.6.1.57, 2.6.1.7), encoded by A0A1D8PPA8 or A0A1D8PG20 or A0A1D8PGM8. PMID 10714900, 19342587.
- ATP + H+ + L-2-aminoadipate + NADPH → AMP + diphosphate + L-allysine + NADP(+) in the cytosol. L-aminoadipate-semialdehyde dehydrogenase (NADPH) (EC 1.2.1.31, 1.2.1.95, 2.7.8.7), encoded by A0A1D8PCV7 and Q59N08. PMID 3928261.
- H+ + L-allysine + L-glutamate + NADPH → H2O + L-saccharopine + NADP(+) in the cytosol. saccharopine dehydrogenase (NADP, L-glutamate forming) (EC 1.5.1.10), encoded by A0A1D8PKJ4. PMID 3123231.
- H2O + L-saccharopine + NAD → 2-oxoglutarate + H+ + L-lysine + NADH in the cytosol. saccharopine dehydrogenase (NAD, L-lysine forming) (EC 1.5.1.7), encoded by P43065. PMID 3928261.
- homocitrate ⇌ but-1-ene-1,2,4-tricarboxylic acid + H2O in the mitochondrion. 2-methylcitrate dehydratase (EC 4.2.1.36), encoded by Q5A644. PMID 5908136. MetaNetX ID curated (PR #220)
- but-1-ene-1,2,4-tricarboxylic acid + H2O ⇌ homoisocitrate in the mitochondrion. homoacontinate hydratase (EC 4.2.1.36), encoded by A0A1D8PT27 or Q5A644. PMID 2507177.
- homoisocitrate + NAD → 2-oxoadipic acid + CO2 + NADH in the mitochondrion. homoisocitrate dehydrogenase (EC 1.1.1.87), encoded by Q5A9D9. PMID 10714900. model.S(606,430) curated (PR #222)
- S-adenosyl-L-methionine + [cytochrome c]-L-lysine ⇌ H+ + S-adenosyl-L-homocysteine + [cytochrome c]-N6-methyl-L-lysine in the cytosol. Cytochrome c lysine N-methyltransferase 1 (EC 2.1.1.59), encoded by A0A1D8PU71. added after new annotation (PR #142)
- citrate ⇌ isocitrate in the mitochondrion. citrate hydroxymutase (EC 4.2.1.-), encoded by A0A1D8PT27. added after new annotation (PR #142)